Benzoate degradation in Methylibium petroleiphilum PM1
Subsystem of KBase model GCF_000015725.1, a genome-scale metabolic model of Methylibium petroleiphilum PM1. It holds 3 reactions and 6 genes.
The model file names no subsystems; reactions are grouped by the subsystem or pathway that their identifiers have in BiGG, VMH, KEGG or MetaCyc, so a group may be only a fragment of its pathway.

- NADP + (S)-3-Hydroxybutyryl-CoA <-> NADPH + H+ + Acetoacetyl-CoA in the cytosol. (S)-3-Hydroxybutanoyl-CoA:NADP+ oxidoreductase (EC 1.1.1.157), encoded by MPE_RS04490 and MPE_RS22170. KEGG R01976.
- H2O + 3-oxoadipate-enol-lactone -> H+ + 3-Oxoadipate in the cytosol. 4-Carboxymethylbut-3-en-4-olide enol-lactonohydrolase (EC 3.1.1.24), encoded by MPE_RS17845. KEGG R02991.
- 2-Hydroxymuconate -> 4-Oxalocrotonate in the cytosol. 4-oxalocrotonate tautomerase (EC 5.3.2.-, 5.3.2.6), encoded by MPE_RS11430 and MPE_RS13335 and MPE_RS16775. KEGG R03966.